Novobiocin biosynthesis - Eubacterium siraeum 70/3
KEGG pathway esu00401
Organism: Eubacterium siraeum 70/3 (Prokaryotes > Bacteria > Clostridia > unclassified Oscillospiraceae)
The steps and any description are KEGG's general ones. This genome's genes are matched to them by orthology.
Class: Metabolism > Biosynthesis of other secondary metabolites

Reactions:
- L-Tyrosine <=> 3-(4-Hydroxyphenyl)pyruvate. L-Tyrosine + 2-Oxoglutarate <=> 3-(4-Hydroxyphenyl)pyruvate + L-Glutamate (R00734, EC 2.6.1.9). Catalysed by histidinol-phosphate aminotransferase: EUS_07980.
- Prephenate => 3-(4-Hydroxyphenyl)pyruvate. Prephenate + NAD+ <=> 3-(4-Hydroxyphenyl)pyruvate + CO2 + NADH + H+ (R01728, EC 1.3.1.12). Catalysed by prephenate dehydrogenase: EUS_08650.
